Pathway: Metabolic pathways - Yersinia similis (part 4 of 9)
KEGG pathway ysi01100
Organism: Yersinia similis (Prokaryotes > Bacteria > Enterobacteria > Yersinia)
The steps and any description are KEGG's general ones. This genome's genes are matched to them by orthology.

[Galacturonate degradation, bacteria, galacturonate => pyruvate + glyceraldehyde-3P (module M00631, complete in this genome)]
4. 2-Dehydro-3-deoxy-D-gluconate <=> 2-Dehydro-3-deoxy-6-phospho-D-gluconate. Reaction R01541 (BF17_07000), as in step 4 of module M00061.
5. 2-Dehydro-3-deoxy-6-phospho-D-gluconate <=> Pyruvate + D-Glyceraldehyde 3-phosphate. Reaction R05605 (BF17_19285), as in step 5 of module M00061.

[Molybdenum cofactor biosynthesis, GTP => molybdenum cofactor (module M00880, complete in this genome)]
1. GTP <=> (8S)-3',8-Cyclo-7,8-dihydroguanosine 5'-triphosphate. GTP + S-Adenosyl-L-methionine + Reduced acceptor <=> (8S)-3',8-Cyclo-7,8-dihydroguanosine 5'-triphosphate + 5'-Deoxyadenosine + L-Methionine + Acceptor (R09394, EC 4.1.99.22). Catalysed by GTP 3',8-cyclase: moaA (BF17_14850).
2. (8S)-3',8-Cyclo-7,8-dihydroguanosine 5'-triphosphate <=> Precursor Z. (8S)-3',8-Cyclo-7,8-dihydroguanosine 5'-triphosphate + H2O <=> Precursor Z + Diphosphate (R11372, EC 4.6.1.17). Catalysed by cyclic pyranopterin monophosphate synthase: moaC (BF17_14855).
3. Precursor Z <=> Molybdopterin. Precursor Z + 2 Thiocarboxy-[sulfur-carrier protein] <=> Molybdopterin + 2 Sulfur-carrier protein (R09395, EC 2.8.1.12). Catalysed by molybdopterin synthase catalytic subunit: BF17_14865.
4. Molybdopterin <=> Adenylated molybdopterin. ATP + Molybdopterin <=> Diphosphate + Adenylated molybdopterin (R09726, EC 2.7.7.75). Catalysed by molybdopterin adenylyltransferase: mogA (BF17_11315).
5. Adenylated molybdopterin <=> Molybdoenzyme molybdenum cofactor. Adenylated molybdopterin + Molybdate <=> Molybdoenzyme molybdenum cofactor + AMP + H2O (R09735, EC 2.10.1.1). Catalysed by molybdopterin molybdotransferase: BF17_16895.

[Adenine ribonucleotide biosynthesis, IMP => ADP,ATP (module M00049, complete in this genome)]
1. IMP <=> N6-(1,2-Dicarboxyethyl)-AMP. GTP + IMP + L-Aspartate <=> GDP + Orthophosphate + N6-(1,2-Dicarboxyethyl)-AMP (R01135, EC 6.3.4.4). Catalysed by adenylosuccinate synthase: BF17_10365.
2. N6-(1,2-Dicarboxyethyl)-AMP <=> AMP. N6-(1,2-Dicarboxyethyl)-AMP <=> Fumarate + AMP (R01083, EC 4.3.2.2). Catalysed by adenylosuccinate lyase: BF17_21590.
3. AMP <=> ADP. ATP + AMP <=> 2 ADP (R00127, EC 2.7.4.3). Catalysed by adenylate kinase: adk (BF17_13385).
4. ADP <=> ATP. ATP + NDP <=> ADP + Nucleoside triphosphate (R00331, EC 2.7.4.6). Catalysed by nucleoside-diphosphate kinase: BF17_00605.

[CMP-KDO biosynthesis, ribulose-5P => CMP-KDO (module M00063, complete in this genome)]
1. D-Ribulose 5-phosphate <=> D-Arabinose 5-phosphate. D-Arabinose 5-phosphate <=> D-Ribulose 5-phosphate (R01530, EC 5.3.1.13). Catalysed by arabinose-5-phosphate isomerase: BF17_05185.
2. D-Arabinose 5-phosphate <=> 3-Deoxy-D-manno-octulosonate 8-phosphate. 3-Deoxy-D-manno-octulosonate 8-phosphate + Orthophosphate <=> Phosphoenolpyruvate + D-Arabinose 5-phosphate + H2O (R03254, EC 2.5.1.55). Catalysed by 2-dehydro-3-deoxyphosphooctonate aldolase (KDO 8-P synthase): BF17_19095.
3. 3-Deoxy-D-manno-octulosonate 8-phosphate <=> 3-Deoxy-D-manno-octulosonate. 3-Deoxy-D-manno-octulosonate 8-phosphate + H2O <=> 3-Deoxy-D-manno-octulosonate + Orthophosphate (R03350, EC 3.1.3.45). Catalysed by 3-deoxy-D-manno-octulosonate 8-phosphate phosphatase (KDO 8-P phosphatase): BF17_05190.
4. 3-Deoxy-D-manno-octulosonate <=> CMP-3-deoxy-D-manno-octulosonate. CTP + 3-Deoxy-D-manno-octulosonate <=> Diphosphate + CMP-3-deoxy-D-manno-octulosonate (R03351, EC 2.7.7.38). Catalysed by 3-deoxy-manno-octulosonate cytidylyltransferase (CMP-KDO synthetase): BF17_16190.

[Assimilatory sulfate reduction, sulfate => H2S (module M00176, complete in this genome)]
1. Sulfate <=> Adenylyl sulfate. ATP + Sulfate <=> Diphosphate + Adenylyl sulfate (R00529, EC 2.7.7.4). Catalysed by sulfate adenylyltransferase subunit 1: cysN (BF17_12135); sulfate adenylyltransferase subunit 2: BF17_12130.
2. Adenylyl sulfate <=> 3'-Phosphoadenylyl sulfate. ATP + Adenylyl sulfate <=> ADP + 3'-Phosphoadenylyl sulfate (R00509, EC 2.7.1.25). Catalysed by adenylylsulfate kinase: BF17_12140.
3. 3'-Phosphoadenylyl sulfate <=> Sulfite. Thioredoxin + 3'-Phosphoadenylyl sulfate <=> Thioredoxin disulfide + Sulfite + Adenosine 3',5'-bisphosphate (R02021, EC 1.8.4.8). Catalysed by phosphoadenosine phosphosulfate reductase: BF17_12110.
4. Sulfite <=> Hydrogen sulfide. Hydrogen sulfide + 3 NADP+ + 3 H2O <=> Sulfite + 3 NADPH + 3 H+ (R00858, EC 1.8.1.2). Catalysed by sulfite reductase (NADPH) flavoprotein alpha-component: cysJ (BF17_12100); sulfite reductase (NADPH) hemoprotein beta-component: BF17_12105.

[Glycine cleavage system (module M00621, complete in this genome)]
1. Glycine + Lipoylprotein <=> [Protein]-S8-aminomethyldihydrolipoyllysine + CO2 (R03425, EC 1.4.4.2). Catalysed by glycine cleavage system P protein (glycine dehydrogenase): BF17_02200.
2. [Protein]-S8-aminomethyldihydrolipoyllysine + Tetrahydrofolate <=> Dihydrolipoylprotein + 5,10-Methylenetetrahydrofolate + Ammonia (R04125, EC 2.1.2.10). Catalysed by glycine cleavage system T protein (aminomethyltransferase): gcvT (BF17_02210).
3. Dihydrolipoylprotein <=> Lipoylprotein. Dihydrolipoylprotein + NAD+ <=> Lipoylprotein + NADH + H+ (R03815, EC 1.8.1.4). Catalysed by dihydrolipoyl dehydrogenase: BF17_08545, BF17_11855.
4. From the substrate of step 2: Glycine + Tetrahydrofolate <=> Ammonia + 5,10-Methylenetetrahydrofolate. Glycine + Tetrahydrofolate + NAD+ <=> 5,10-Methylenetetrahydrofolate + Ammonia + CO2 + NADH + H+ (R01221, EC 1.4.1.27). Catalysed by glycine cleavage system P protein (glycine dehydrogenase): BF17_02200; dihydrolipoyl dehydrogenase: BF17_08545, BF17_11855; glycine cleavage system T protein (aminomethyltransferase): gcvT; glycine cleavage system H protein: BF17_02205.

[Galactose degradation, Leloir pathway, galactose => alpha-D-glucose-1P (module M00632, complete in this genome)]
1. D-Galactose <=> alpha-D-Galactose (R10619, EC 5.1.3.3). Catalysed by aldose 1-epimerase: galM (BF17_14730).
2. alpha-D-Galactose <=> alpha-D-Galactose 1-phosphate. ATP + alpha-D-Galactose <=> ADP + alpha-D-Galactose 1-phosphate (R01092, EC 2.7.1.6). Catalysed by galactokinase: BF17_14735.
3. alpha-D-Galactose 1-phosphate + UDP-glucose <=> UDP-alpha-D-galactose + D-Glucose 1-phosphate. UDP-glucose + alpha-D-Galactose 1-phosphate <=> D-Glucose 1-phosphate + UDP-alpha-D-galactose (R00955, EC 2.7.7.12). Catalysed by UDPglucose--hexose-1-phosphate uridylyltransferase: BF17_14740.
4. UDP-alpha-D-galactose <=> UDP-glucose. UDP-glucose <=> UDP-alpha-D-galactose (R00291, EC 5.1.3.2). Catalysed by UDP-glucose 4-epimerase: BF17_13505, BF17_14745.

[Dissimilatory nitrate reduction, nitrate => ammonia (module M00530, complete in this genome)]
1. Nitrate <=> Nitrite. Nitrite + Acceptor + H2O <=> Nitrate + Reduced acceptor (R00798, EC 1.7.99.-). Catalysed by nitrate reductase / nitrite oxidoreductase, alpha subunit: narZ (BF17_05530); nitrate reductase / nitrite oxidoreductase, beta subunit: narH (BF17_05525); nitrate reductase gamma subunit: narI (BF17_05515); nitrate reductase (cytochrome): BF17_23325; nitrate reductase (cytochrome), electron transfer subunit: napB (BF17_23320). Alternatively: Nitrate + Hydroquinone <=> Nitrite + Quinone + H2O (R09497, EC 1.7.5.1). Catalysed by nitrate reductase / nitrite oxidoreductase, alpha subunit: narZ; nitrate reductase / nitrite oxidoreductase, beta subunit: narH; nitrate reductase gamma subunit: narI. Alternatively: 2 Ferrocytochrome + Nitrate <=> 2 Ferricytochrome + Nitrite + H2O (R03071, EC 1.9.6.1). Catalysed by nitrate reductase (cytochrome): BF17_23325.
2. Nitrite <=> Ammonia. Ammonia + 3 NAD+ + 2 H2O <=> Nitrite + 3 NADH + 3 H+ (R00787, EC 1.7.1.15). Catalysed by nitrite reductase (NADH) large subunit: BF17_06550; nitrite reductase (NADH) small subunit: nirD (BF17_06555).

[Leucine biosynthesis, 2-oxoisovalerate => 2-oxoisocaproate (module M00432, complete in this genome)]
1. 3-Methyl-2-oxobutanoic acid + Acetyl-CoA <=> alpha-Isopropylmalate. alpha-Isopropylmalate + CoA <=> Acetyl-CoA + 3-Methyl-2-oxobutanoic acid + H2O (R01213, EC 2.3.3.13). Catalysed by 2-isopropylmalate synthase: BF17_11645.
2. alpha-Isopropylmalate => (2R,3S)-3-Isopropylmalate. alpha-Isopropylmalate <=> 2-Isopropylmaleate + H2O (R03968, EC 4.2.1.33). Catalysed by 3-isopropylmalate/(R)-2-methylmalate dehydratase large subunit: BF17_11635; 3-isopropylmalate/(R)-2-methylmalate dehydratase small subunit: leuD (BF17_11630). Then: (2R,3S)-3-Isopropylmalate <=> 2-Isopropylmaleate + H2O (R04001, EC 4.2.1.33). Catalysed by 3-isopropylmalate/(R)-2-methylmalate dehydratase large subunit: BF17_11635; 3-isopropylmalate/(R)-2-methylmalate dehydratase small subunit: leuD.
3. (2R,3S)-3-Isopropylmalate <=> 4-Methyl-2-oxopentanoate. (2R,3S)-3-Isopropylmalate + NAD+ <=> (2S)-2-Isopropyl-3-oxosuccinate + NADH + H+ (R04426, EC 1.1.1.85). Catalysed by 3-isopropylmalate dehydrogenase: BF17_11640. Then: 4-Methyl-2-oxopentanoate + CO2 <=> (2S)-2-Isopropyl-3-oxosuccinate (R01652). Non-enzymatic.

[Fatty acid biosynthesis, initiation (module M00082, complete in this genome)]
1. Acetyl-CoA <=> Malonyl-CoA. ATP + Acetyl-CoA + HCO3- <=> ADP + Orthophosphate + Malonyl-CoA (R00742, EC 6.4.1.2). Catalysed by acetyl-CoA carboxylase, biotin carboxylase subunit: BF17_05465; acetyl-CoA carboxylase carboxyl transferase subunit alpha: BF17_01415; acetyl-CoA carboxylase carboxyl transferase subunit beta: BF17_22535; acetyl-CoA carboxylase biotin carboxyl carrier protein: BF17_05460.
2. Malonyl-CoA <=> Malonyl-[acyl-carrier protein]. Malonyl-CoA + Acyl-carrier protein <=> CoA + Malonyl-[acyl-carrier protein] (R01626, EC 2.3.1.39). Catalysed by [acyl-carrier-protein] S-malonyltransferase: BF17_16865, BF17_21750.
3. From the substrate of step 1: Acetyl-CoA <=> Acetyl-[acyl-carrier protein]. Reaction R01624. No gene is listed for this step.
4. Acetyl-[acyl-carrier protein] + Malonyl-[acyl-carrier protein] <=> Acetoacetyl-[acp]. Reaction R04355 (BF17_16825, BF17_22590, BF17_16355, BF17_21735), as in step 1 of module M00083.
Alternative to steps 3-4: Acetyl-CoA + Malonyl-[acyl-carrier protein] <=> Acetoacetyl-[acp]. Acetyl-CoA + Malonyl-[acyl-carrier protein] <=> Acetoacetyl-[acp] + CoA + CO2 (R10707, EC 2.3.1.180). Catalysed by 3-oxoacyl-[acyl-carrier-protein] synthase III: BF17_21755.

[Pyruvate oxidation, pyruvate => acetyl-CoA (module M00307, complete in this genome)]
1. Pyruvate + Thiamin diphosphate => 2-(alpha-Hydroxyethyl)thiamine diphosphate. Pyruvate + Thiamin diphosphate <=> 2-(alpha-Hydroxyethyl)thiamine diphosphate + CO2 (R00014, EC 1.2.4.1, 2.2.1.6). Catalysed by pyruvate dehydrogenase E1 component: aceE (BF17_11845); acetolactate synthase I/II/III large subunit: BF17_03500, BF17_08665, BF17_11665, BF17_13415, BF17_20150; acetolactate synthase I/III small subunit: ilvH, BF17_20155; acetolactate synthase II small subunit: ilvM.
2. 2-(alpha-Hydroxyethyl)thiamine diphosphate + Enzyme N6-(lipoyl)lysine <=> [Dihydrolipoyllysine-residue acetyltransferase] S-acetyldihydrolipoyllysine + Thiamin diphosphate (R03270, EC 1.2.4.1). Catalysed by pyruvate dehydrogenase E1 component: aceE.
3. [Dihydrolipoyllysine-residue acetyltransferase] S-acetyldihydrolipoyllysine => Acetyl-CoA + Enzyme N6-(dihydrolipoyl)lysine. Acetyl-CoA + Enzyme N6-(dihydrolipoyl)lysine <=> CoA + [Dihydrolipoyllysine-residue acetyltransferase] S-acetyldihydrolipoyllysine (R02569, EC 2.3.1.12). Catalysed by pyruvate dehydrogenase E2 component (dihydrolipoyllysine-residue acetyltransferase): aceF (BF17_11850).
Alternative to steps 1-3: Pyruvate <=> Acetyl-CoA. Pyruvate + CoA + NAD+ <=> Acetyl-CoA + CO2 + NADH + H+ (R00209, EC 1.2.1.104). Catalysed by pyruvate dehydrogenase E1 component: aceE; dihydrolipoyl dehydrogenase: BF17_08545, BF17_11855; pyruvate dehydrogenase E2 component (dihydrolipoyllysine-residue acetyltransferase): aceF. Alternatively: 2 Reduced ferredoxin + Acetyl-CoA + CO2 + 2 H+ <=> 2 Oxidized ferredoxin + Pyruvate + CoA (R01196, EC 1.2.7.1). Catalysed by pyruvate-ferredoxin/flavodoxin oxidoreductase: BF17_20340. Alternatively: Pyruvate + CoA + Oxidized flavodoxin <=> Acetyl-CoA + CO2 + Reduced flavodoxin (R10866, EC 1.2.8.1). Catalysed by pyruvate-ferredoxin/flavodoxin oxidoreductase: BF17_20340.
4. Enzyme N6-(dihydrolipoyl)lysine <=> Enzyme N6-(lipoyl)lysine. Reaction R07618 (BF17_08545, BF17_11855), as in step 6 of module M00009.

[Glycogen biosynthesis, glucose-1P => glycogen/starch (module M00854, complete in this genome)]
1. D-Glucose 1-phosphate <=> UDP-glucose. UTP + D-Glucose 1-phosphate <=> Diphosphate + UDP-glucose (R00289, EC 2.7.7.9). Catalysed by UTP--glucose-1-phosphate uridylyltransferase: BF17_17110, BF17_17115.
2. UDP-glucose <=> Amylose. Reaction R00292. No gene is listed for this step.
3. From the substrate of step 1: D-Glucose 1-phosphate <=> ADP-glucose. ATP + D-Glucose 1-phosphate <=> Diphosphate + ADP-glucose (R00948, EC 2.7.7.27). Catalysed by glucose-1-phosphate adenylyltransferase: glgC (BF17_06795).
4. ADP-glucose <=> Amylose. ADP-glucose + Amylose <=> ADP + Amylose (R02421, EC 2.4.1.21). Catalysed by starch synthase: glgA (BF17_06790).
5. Amylose <=> Starch (R02110, EC 2.4.1.18). Catalysed by 1,4-alpha-glucan branching enzyme: BF17_06805.

[Lipoic acid biosynthesis, plants and bacteria, octanoyl-ACP => dihydrolipoyl-E2/H (module M00881, complete in this genome)]
1. Octanoyl-[acp] <=> [Lipoyl-carrier protein E2]-N6-octanoyl-L-lysine. Octanoyl-[acp] + Lipoyl-carrier protein E2 <=> [Lipoyl-carrier protein E2]-N6-octanoyl-L-lysine + Acyl-carrier protein (R12427, EC 2.3.1.181). Catalysed by lipoyl(octanoyl) transferase: BF17_14010.
2. [Lipoyl-carrier protein E2]-N6-octanoyl-L-lysine <=> Enzyme N6-(dihydrolipoyl)lysine. [Lipoyl-carrier protein E2]-N6-octanoyl-L-lysine + [Fe-S] cluster scaffold protein carrying a [4Fe-4S]2+ cluster + 2 S-Adenosyl-L-methionine + 2 Reduced [2Fe-2S] ferredoxin + 8 H+ <=> Enzyme N6-(dihydrolipoyl)lysine + [Fe-S] cluster scaffold protein + 2 Hydrogen sulfide + 4 Fe2+ + 2 L-Methionine + 2 5'-Deoxyadenosine + 2 Oxidized [2Fe-2S] ferredoxin (R12423, EC 2.8.1.8). Catalysed by lipoyl synthase: BF17_14005.
3. From the substrate of step 1: Octanoyl-[acp] <=> [Glycine cleavage system H]-N6-octanoyl-L-lysine. Octanoyl-[acp] + Glycine cleavage system H <=> [Glycine cleavage system H]-N6-octanoyl-L-lysine + Acyl-carrier protein (R12428, EC 2.3.1.181). Catalysed by lipoyl(octanoyl) transferase: BF17_14010.
4. [Glycine cleavage system H]-N6-octanoyl-L-lysine <=> Dihydrolipoylprotein. [Glycine cleavage system H]-N6-octanoyl-L-lysine + [Fe-S] cluster scaffold protein carrying a [4Fe-4S]2+ cluster + 2 S-Adenosyl-L-methionine + 2 Reduced [2Fe-2S] ferredoxin + 8 H+ <=> Dihydrolipoylprotein + [Fe-S] cluster scaffold protein + 2 Hydrogen sulfide + 4 Fe2+ + 2 L-Methionine + 2 5'-Deoxyadenosine + 2 Oxidized [2Fe-2S] ferredoxin (R12424, EC 2.8.1.8). Catalysed by lipoyl synthase: BF17_14005.

[Aerobactin biosynthesis, lysine => aerobactin (module M00918, complete in this genome)]
1. L-Lysine <=> N6-Hydroxy-L-lysine. L-Lysine + Oxygen + NADPH + H+ <=> N6-Hydroxy-L-lysine + NADP+ + H2O (R00448, EC 1.14.13.59). Catalysed by lysine N6-hydroxylase: BF17_03350.
2. N6-Hydroxy-L-lysine <=> N6-Acetyl-N6-hydroxy-L-lysine. Acetyl-CoA + N6-Hydroxy-L-lysine <=> CoA + N6-Acetyl-N6-hydroxy-L-lysine (R03168, EC 2.3.1.102). Catalysed by acetyl CoA:N6-hydroxylysine acetyl transferase: BF17_03340.
3. N6-Acetyl-N6-hydroxy-L-lysine + Citrate <=> N2-Citryl-N6-acetyl-N6-hydroxy-L-lysine. Citrate + N6-Acetyl-N6-hydroxy-L-lysine + ATP <=> N2-Citryl-N6-acetyl-N6-hydroxy-L-lysine + AMP + Diphosphate (R10090, EC 6.3.2.38). Catalysed by N2-citryl-N6-acetyl-N6-hydroxylysine synthase: BF17_03335.
4. N2-Citryl-N6-acetyl-N6-hydroxy-L-lysine <=> Aerobactin. N2-Citryl-N6-acetyl-N6-hydroxy-L-lysine + N6-Acetyl-N6-hydroxy-L-lysine + ATP <=> Aerobactin + AMP + Diphosphate (R10091, EC 6.3.2.39). Catalysed by aerobactin synthase: BF17_03345.

[GDP-L-Col biosynthesis, GDP-Man => GDP-L-Col (module M01017, complete in this genome)]
1. GDP-mannose <=> GDP-4-dehydro-6-deoxy-D-mannose. GDP-mannose <=> GDP-4-dehydro-6-deoxy-D-mannose + H2O (R00888, EC 4.2.1.47). Catalysed by GDPmannose 4,6-dehydratase: BF17_13435.
2. GDP-4-dehydro-6-deoxy-D-mannose <=> GDP-4-dehydro-3,6-dideoxy-alpha-D-mannose. GDP-4-dehydro-6-deoxy-D-mannose + L-Glutamate <=> GDP-4-dehydro-3,6-dideoxy-alpha-D-mannose + 2-Oxoglutarate + Ammonia (R11409, EC 4.2.1.168). Catalysed by GDP-4-dehydro-6-deoxy-alpha-D-mannose 3-dehydratase: BF17_13445.
3. GDP-4-dehydro-3,6-dideoxy-alpha-D-mannose <=> GDP-beta-L-colitose. GDP-beta-L-colitose + NAD+ <=> GDP-4-dehydro-3,6-dideoxy-alpha-D-mannose + NADH + H+ (R10420, EC 1.1.1.356). Catalysed by GDP-L-colitose synthase: BF17_13440. Alternatively: GDP-beta-L-colitose + NADP+ <=> GDP-4-dehydro-3,6-dideoxy-alpha-D-mannose + NADPH + H+ (R10421, EC 1.1.1.356). Catalysed by GDP-L-colitose synthase: BF17_13440.

[dTDP-D-Fuc4NAc biosynthesis, Glc-1P => dTDP-D-Fuc4NAc (module M01025, complete in this genome)]
1. D-Glucose 1-phosphate <=> dTDP-glucose. dTTP + D-Glucose 1-phosphate <=> Diphosphate + dTDP-glucose (R02328, EC 2.7.7.24). Catalysed by glucose-1-phosphate thymidylyltransferase: BF17_08860.
2. dTDP-glucose <=> dTDP-4-oxo-6-deoxy-D-glucose. dTDP-glucose <=> dTDP-4-oxo-6-deoxy-D-glucose + H2O (R06513, EC 4.2.1.46). Catalysed by dTDP-glucose 4,6-dehydratase: BF17_08855.
3. dTDP-4-oxo-6-deoxy-D-glucose <=> dTDP-4-amino-4,6-dideoxy-D-galactose. dTDP-4-amino-4,6-dideoxy-D-galactose + 2-Oxoglutarate <=> dTDP-4-oxo-6-deoxy-D-glucose + L-Glutamate (R04438, EC 2.6.1.59). Catalysed by dTDP-4-amino-4,6-dideoxygalactose transaminase: BF17_08870.
4. dTDP-4-amino-4,6-dideoxy-D-galactose <=> dTDP-4-acetamido-4,6-dideoxy-alpha-D-galactose. Acetyl-CoA + dTDP-4-amino-4,6-dideoxy-D-galactose <=> CoA + dTDP-4-acetamido-4,6-dideoxy-alpha-D-galactose (R10142, EC 2.3.1.210). Catalysed by dTDP-4-amino-4,6-dideoxy-D-galactose acyltransferase: BF17_08865.

[Serine biosynthesis, glycerate-3P => serine (module M00020, complete in this genome)]
1. 3-Phospho-D-glycerate <=> 3-Phosphonooxypyruvate. 3-Phospho-D-glycerate + NAD+ <=> 3-Phosphonooxypyruvate + NADH + H+ (R01513, EC 1.1.1.95). Catalysed by D-3-phosphoglycerate dehydrogenase / 2-oxoglutarate reductase: BF17_02250, BF17_15585.
2. 3-Phosphonooxypyruvate <=> O-Phospho-L-serine. O-Phospho-L-serine + 2-Oxoglutarate <=> 3-Phosphonooxypyruvate + L-Glutamate (R04173, EC 2.6.1.52). Catalysed by phosphoserine aminotransferase: BF17_16130.
3. O-Phospho-L-serine <=> L-Serine. O-Phospho-L-serine + H2O <=> L-Serine + Orthophosphate (R00582, EC 3.1.3.3). Catalysed by phosphoserine phosphatase: serB (BF17_11205).

[Phenylalanine biosynthesis, chorismate => phenylpyruvate => phenylalanine (module M00024, complete in this genome)]
1. Chorismate <=> Prephenate (R01715, EC 5.4.99.5). Catalysed by chorismate mutase: BF17_15945; chorismate mutase / prephenate dehydratase: pheA (BF17_12590); chorismate mutase / prephenate dehydrogenase: tyrA (BF17_12585).
2. Prephenate <=> Phenylpyruvate. Prephenate <=> Phenylpyruvate + H2O + CO2 (R01373, EC 4.2.1.51, 4.2.1.91). Catalysed by cyclohexadienyl dehydratase: BF17_12295; chorismate mutase / prephenate dehydratase: pheA.
3. Phenylpyruvate <=> L-Phenylalanine. L-Phenylalanine + 2-Oxoglutarate <=> Phenylpyruvate + L-Glutamate (R00694, EC 2.6.1.1, 2.6.1.57, 2.6.1.9). Catalysed by aspartate aminotransferase: BF17_16285; histidinol-phosphate aminotransferase: BF17_17150; aromatic-amino-acid transaminase: BF17_09990.

[Tyrosine biosynthesis, chorismate => HPP => tyrosine (module M00025, complete in this genome)]
1. Chorismate <=> Prephenate. Reaction R01715 (BF17_15945, pheA, tyrA), as in step 1 of module M00024.
2. Prephenate <=> 3-(4-Hydroxyphenyl)pyruvate. Prephenate + NAD+ <=> 3-(4-Hydroxyphenyl)pyruvate + CO2 + NADH + H+ (R01728, EC 1.3.1.12). Catalysed by chorismate mutase / prephenate dehydrogenase: tyrA.
3. 3-(4-Hydroxyphenyl)pyruvate <=> L-Tyrosine. L-Tyrosine + 2-Oxoglutarate <=> 3-(4-Hydroxyphenyl)pyruvate + L-Glutamate (R00734, EC 2.6.1.1, 2.6.1.57, 2.6.1.9). Catalysed by aspartate aminotransferase: BF17_16285; histidinol-phosphate aminotransferase: BF17_17150; aromatic-amino-acid transaminase: BF17_09990.

[Proline biosynthesis, glutamate => proline (module M00015, complete in this genome)]
1. L-Glutamate <=> L-Glutamyl 5-phosphate. ATP + L-Glutamate <=> ADP + L-Glutamyl 5-phosphate (R00239, EC 2.7.2.11). Catalysed by glutamate 5-kinase: BF17_12925.
2. L-Glutamyl 5-phosphate <=> L-Glutamate 5-semialdehyde. L-Glutamate 5-semialdehyde + Orthophosphate + NADP+ <=> L-Glutamyl 5-phosphate + NADPH + H+ (R03313, EC 1.2.1.41). Catalysed by glutamate-5-semialdehyde dehydrogenase: BF17_12930.
3. L-Glutamate 5-semialdehyde <=> (S)-1-Pyrroline-5-carboxylate. L-Glutamate 5-semialdehyde <=> (S)-1-Pyrroline-5-carboxylate + H2O (R03314). Non-enzymatic.
4. (S)-1-Pyrroline-5-carboxylate <=> L-Proline. L-Proline + NADP+ <=> (S)-1-Pyrroline-5-carboxylate + NADPH + H+ (R01251, EC 1.5.1.2). Catalysed by pyrroline-5-carboxylate reductase: BF17_02370.

[Betaine biosynthesis, choline => betaine (module M00555, complete in this genome)]
1. Choline <=> Betaine aldehyde. Choline + Acceptor <=> Betaine aldehyde + Reduced acceptor (R01025, EC 1.1.99.1). Catalysed by choline dehydrogenase: BF17_14875.
2. Betaine aldehyde <=> Betaine. Betaine aldehyde + NAD+ + H2O <=> Betaine + NADH + 2 H+ (R02565, EC 1.2.1.8). Catalysed by betaine-aldehyde dehydrogenase: BF17_14880. Alternatively: Betaine aldehyde + NADP+ + H2O <=> Betaine + NADPH + 2 H+ (R02566, EC 1.2.1.8). Catalysed by betaine-aldehyde dehydrogenase: BF17_14880.

[Phosphatidylethanolamine (PE) biosynthesis, PA => PS => PE (module M00093, complete in this genome)]
1. Phosphatidate <=> CDP-diacylglycerol. CTP + Phosphatidate <=> Diphosphate + CDP-diacylglycerol (R01799, EC 2.7.7.41). Catalysed by phosphatidate cytidylyltransferase: cdsA (BF17_01465).
2. CDP-diacylglycerol <=> Phosphatidylserine. CDP-diacylglycerol + L-Serine <=> CMP + Phosphatidylserine (R01800, EC 2.7.8.8). Catalysed by CDP-diacylglycerol---serine O-phosphatidyltransferase: pssA (BF17_12660).
3. Phosphatidylserine <=> Phosphatidylethanolamine. Phosphatidylserine <=> Phosphatidylethanolamine + CO2 (R02055, EC 4.1.1.65). Catalysed by phosphatidylserine decarboxylase: BF17_10280.

[Arginine biosynthesis, ornithine => arginine (module M00844, complete in this genome)]
1. Carbamoyl phosphate + L-Ornithine <=> L-Citrulline. Carbamoyl phosphate + L-Ornithine <=> Orthophosphate + L-Citrulline (R01398, EC 2.1.3.3). Catalysed by ornithine carbamoyltransferase: BF17_10870.
2. L-Citrulline + L-Aspartate <=> N-(L-Arginino)succinate. ATP + L-Citrulline + L-Aspartate <=> AMP + Diphosphate + N-(L-Arginino)succinate (R01954, EC 6.3.4.5). Catalysed by argininosuccinate synthase: BF17_17265.
3. N-(L-Arginino)succinate <=> L-Arginine + Fumarate. N-(L-Arginino)succinate <=> Fumarate + L-Arginine (R01086, EC 4.3.2.1). Catalysed by argininosuccinate lyase: BF17_08510.

[GDP-Man biosynthesis, Fru-6P => GDP-Man (module M01000, complete in this genome)]
1. D-Fructose 6-phosphate <=> D-Mannose 6-phosphate. D-Mannose 6-phosphate <=> D-Fructose 6-phosphate (R00772, EC 5.3.1.8). Catalysed by mannose-6-phosphate isomerase: BF17_19975.
2. D-Mannose 6-phosphate <=> D-Mannose 1-phosphate (R01818, EC 5.4.2.8). Catalysed by phosphomannomutase: BF17_21990.
3. D-Mannose 1-phosphate <=> GDP-mannose. GTP + D-Mannose 1-phosphate <=> Diphosphate + GDP-mannose (R00885, EC 2.7.7.13). Catalysed by mannose-1-phosphate guanylyltransferase: cpsB (BF17_13450).

[Cysteine biosynthesis, serine => cysteine (module M00021, complete in this genome)]
1. L-Serine <=> O-Acetyl-L-serine. L-Serine + Acetyl-CoA <=> O-Acetyl-L-serine + CoA (R00586, EC 2.3.1.30). Catalysed by serine O-acetyltransferase: cysE (BF17_08265).
2. O-Acetyl-L-serine + Hydrogen sulfide <=> L-Cysteine. O-Acetyl-L-serine + Hydrogen sulfide <=> L-Cysteine + Acetate (R00897, EC 2.5.1.47). Catalysed by cysteine synthase: BF17_07140, BF17_13250, BF17_23105.

[Glutathione biosynthesis, glutamate => glutathione (module M00118, complete in this genome)]
1. L-Glutamate <=> gamma-L-Glutamyl-L-cysteine. ATP + L-Glutamate + L-Cysteine <=> ADP + Orthophosphate + gamma-L-Glutamyl-L-cysteine (R00894, EC 6.3.2.2). Catalysed by glutamate---cysteine ligase: BF17_12520.
2. gamma-L-Glutamyl-L-cysteine <=> Glutathione. ATP + gamma-L-Glutamyl-L-cysteine + Glycine <=> ADP + Orthophosphate + Glutathione (R00497, EC 6.3.2.3). Catalysed by glutathione synthase: BF17_02335.

[Phosphate acetyltransferase-acetate kinase pathway, acetyl-CoA => acetate (module M00579, complete in this genome)]
1. Acetyl-CoA <=> Acetyl phosphate. Acetyl-CoA + Orthophosphate <=> CoA + Acetyl phosphate (R00230, EC 2.3.1.8). Catalysed by phosphate acetyltransferase: BF17_22440.
2. Acetyl phosphate <=> Acetate. ATP + Acetate <=> ADP + Acetyl phosphate (R00315, EC 2.7.2.1). Catalysed by acetate kinase: BF17_22435.

[Glycogen degradation, glycogen => glucose-6P (module M00855, complete in this genome)]
1. Starch <=> D-Glucose 1-phosphate. Starch + Orthophosphate <=> Amylose + D-Glucose 1-phosphate (R02111, EC 2.4.1.1). Catalysed by glycogen phosphorylase: BF17_06740, BF17_06785; 4-alpha-glucanotransferase: malQ (BF17_06735); glycogen debranching enzyme: BF17_06800.
2. D-Glucose 1-phosphate <=> D-Glucose 6-phosphate (R08639, EC 5.4.2.2). Catalysed by phosphoglucomutase: BF17_01040.

[Proline degradation, proline => glutamate (module M00970, complete in this genome)]
1. L-Proline <=> (S)-1-Pyrroline-5-carboxylate. L-Proline + Quinone <=> (S)-1-Pyrroline-5-carboxylate + Hydroquinone (R01253, EC 1.5.5.2). Catalysed by RHH-type transcriptional regulator, proline utilization regulon repressor / proline dehydrogenase / delta 1-pyrroline-5-carboxylate dehydrogenase: putA (BF17_17885).
2. (S)-1-Pyrroline-5-carboxylate <=> L-Glutamate 5-semialdehyde. L-Glutamate 5-semialdehyde <=> (S)-1-Pyrroline-5-carboxylate + H2O (R03314). Non-enzymatic.
3. L-Glutamate 5-semialdehyde <=> L-Glutamate. L-Glutamate 5-semialdehyde + NADP+ + H2O <=> L-Glutamate + NADPH + H+ (R13148, EC 1.2.1.88). Catalysed by RHH-type transcriptional regulator, proline utilization regulon repressor / proline dehydrogenase / delta 1-pyrroline-5-carboxylate dehydrogenase: putA.

[UDP-ManNAcA biosynthesis, UDP-GlcNAc => UDP-ManNAcA (module M01014, complete in this genome)]
1. UDP-N-acetyl-alpha-D-glucosamine <=> UDP-N-acetyl-D-mannosamine (R00420, EC 5.1.3.14). Catalysed by UDP-N-acetylglucosamine 2-epimerase (non-hydrolysing): BF17_08845.
2. UDP-N-acetyl-D-mannosamine <=> UDP-N-acetyl-D-mannosaminouronate. UDP-N-acetyl-D-mannosamine + 2 NAD+ + H2O <=> UDP-N-acetyl-D-mannosaminouronate + 2 NADH + 2 H+ (R03317, EC 1.1.1.336). Catalysed by UDP-N-acetyl-D-mannosaminuronic acid dehydrogenase: wecC (BF17_08850).

[Reductive pentose phosphate cycle (Calvin cycle) (module M00165, partly present)]
1. CO2 + D-Ribulose 1,5-bisphosphate <=> 3-Phospho-D-glycerate. Reaction R00024. No gene is listed for this step.
2. 3-Phospho-D-glycerate <=> 3-Phospho-D-glyceroyl phosphate. Reaction R01512 (BF17_02285), as in step 7 of module M00001.
3. 3-Phospho-D-glyceroyl phosphate <=> D-Glyceraldehyde 3-phosphate. Reaction R01061 (BF17_19460), as in step 6 of module M00001.
4. D-Glyceraldehyde 3-phosphate <=> Glycerone phosphate. Reaction R01015 (BF17_08325), as in step 5 of module M00001.
5. D-Glyceraldehyde 3-phosphate + Glycerone phosphate <=> D-Fructose 1,6-bisphosphate. Reaction R01068 (BF17_02280), as in step 4 of module M00001.
6. D-Fructose 1,6-bisphosphate <=> D-Fructose 6-phosphate. Reaction R00762 (BF17_08345, BF17_10500), as in step 8 of module M00003.
7. D-Fructose 6-phosphate + D-Glyceraldehyde 3-phosphate <=> D-Erythrose 4-phosphate + D-Xylulose 5-phosphate. Reaction R01067 (BF17_02295, BF17_12430, BF17_12435), as in step 8 of module M00004.
8. D-Erythrose 4-phosphate + Glycerone phosphate <=> Sedoheptulose 1,7-bisphosphate. Sedoheptulose 1,7-bisphosphate <=> Glycerone phosphate + D-Erythrose 4-phosphate (R01829, EC 4.1.2.13). Catalysed by fructose-bisphosphate aldolase, class II: BF17_02280.
9. From the product of step 7: D-Erythrose 4-phosphate + D-Fructose 6-phosphate <=> Sedoheptulose 7-phosphate + D-Glyceraldehyde 3-phosphate. Reaction R08575 (BF17_11310), as in step 7 of module M00004.
10. From the product of step 8: Sedoheptulose 1,7-bisphosphate <=> Sedoheptulose 7-phosphate. Reaction R01845. No gene is listed for this step.
11. Sedoheptulose 7-phosphate + D-Glyceraldehyde 3-phosphate <=> D-Ribose 5-phosphate + D-Xylulose 5-phosphate. Reaction R01641 (BF17_02295, BF17_12430, BF17_12435), as in step 6 of module M00004.
12. D-Ribose 5-phosphate <=> D-Ribulose 5-phosphate. Reaction R01056 (BF17_02255, BF17_15615, BF17_12240), as in step 5 of module M00004.
13. From the product of step 11: D-Xylulose 5-phosphate <=> D-Ribulose 5-phosphate. Reaction R01529 (BF17_06580), as in step 4 of module M00004.
14. D-Ribulose 5-phosphate <=> D-Ribulose 1,5-bisphosphate. ATP + D-Ribulose 5-phosphate <=> ADP + D-Ribulose 1,5-bisphosphate (R01523, EC 2.7.1.19). Catalysed by phosphoribulokinase: BF17_06395.

[Reductive citrate cycle (Arnon-Buchanan cycle) (module M00173, partly present)]
1. Acetyl-CoA <=> Pyruvate. Reaction R01196 (BF17_20340), as in the alternative to steps 1-3 of module M00307. Alternatively: Reaction R10866 (BF17_20340), as in the alternative to steps 1-3 of module M00307.
2. Pyruvate <=> Phosphoenolpyruvate. ATP + Pyruvate + H2O <=> AMP + Phosphoenolpyruvate + Orthophosphate (R00199, EC 2.7.9.2). Catalysed by pyruvate, water dikinase: BF17_20690.
3. Phosphoenolpyruvate <=> Oxaloacetate. Orthophosphate + Oxaloacetate <=> H2O + Phosphoenolpyruvate + CO2 (R00345, EC 4.1.1.31). Catalysed by phosphoenolpyruvate carboxylase: BF17_08490.
4. Oxaloacetate <=> (S)-Malate. Reaction R00342 (BF17_10515), as in step 10 of module M00009.
5. (S)-Malate <=> Fumarate. Reaction R01082 (BF17_12330), as in step 9 of module M00009.
